Cardiolipin Biosynthesis CL(16:0/i-16:0/i-17:0/i-19:0) (SMP0208675)

Organism: Homo sapiens
Category: Metabolite Pathway / Metabolic

Summary:
Cardiolipin (CL) is an important component of the inner mitochondrial membrane where it constitutes about 20% of the total lipid composition. It is essential for the optimal function of numerous enzymes that are involved in mitochondrial energy metabolism (Wikipedia). Cardiolipin biosynthesis occurs mainly in the mitochondria, but there also exists an alternative synthesis route for CDP-diacylglycerol that takes place in the endoplasmic reticulum. This second route may supplement this pathway. All membrane-localized enzymes are coloured dark green in the image. First, dihydroxyacetone phosphate (or glycerone phosphate) from glycolysis is used by the cytosolic enzyme glycerol-3-phosphate dehydrogenase [NAD(+)] to synthesize sn-glycerol 3-phosphate. Second, the mitochondrial outer membrane enzyme glycerol-3-phosphate acyltransferase esterifies an acyl-group to the sn-1 position of sn-glycerol 3-phosphate to form 1-acyl-sn-glycerol 3-phosphate (lysophosphatidic acid or LPA). Third, the enzyme 1-acyl-sn-glycerol-3-phosphate acyltransferase converts LPA into phosphatidic acid (PA or 1,2-diacyl-sn-glycerol 3-phosphate) by esterifying an acyl-group to the sn-2 position of the glycerol backbone. PA is then transferred to the inner mitochondrial membrane to continue cardiolipin synthesis. Fourth, magnesium-dependent phosphatidate cytidylyltransferase catalyzes the conversion of PA into CDP-diacylglycerol. Fifth, CDP-diacylglycerol--glycerol-3-phosphate 3-phosphatidyltransferase synthesizes phosphatidylglycerophosphate (PGP). Sixth, phosphatidylglycerophosphatase and protein-tyrosine phosphatase dephosphorylates PGP to form phosphatidylglycerol (PG). Last, cardiolipin synthase catalyzes the synthesis of cardiolipin by transferring a phosphatidyl group from a second CDP-diacylglycerol to PG. It requires a divalent metal cation cofactor.

Reactions among these elements:
1. Dihydroxyacetone phosphate + NADH => Glycerol 3-phosphate + NAD; enzyme: Glycerol-3-phosphate dehydrogenase [NAD(+)], cytoplasmic (GPD1)

Proteins:
Glycerol-3-phosphate dehydrogenase [NAD(+)], cytoplasmic (GPD1, P21695); 1-Acyl-sn-glycerol-3-phosphate acyltransferase epsilon (AGPAT5, Q9NUQ2); Phosphatidate cytidylyltransferase 2 (CDS2, O95674); CDP-diacylglycerol--glycerol-3-phosphate 3-phosphatidyltransferase, mitochondrial (PGS1, Q32NB8); Phosphatidylglycerophosphatase and protein-tyrosine phosphatase 1 (PTPMT1, Q8WUK0); Cardiolipin synthase (CRLS1, Q9UJA2); Glycerol-3-phosphate acyltransferase

Genes in the diagram:
GPAM

Metabolites:
CDP-DG(i-17:0/i-19:0); Coenzyme A; Cytidine monophosphate; Cytidine triphosphate; Dihydroxyacetone phosphate; Glycerol 3-phosphate; Hydrogen Ion; Isohexadecanoyl-CoA; LysoPA(16:0/0:0); NAD; NADH; PG(16:0/16:0); Phosphate; Pyrophosphate; Water

References:
PMID 16678169, PMID 21173190, PMID 22409430, PMID 18238778, PMID 24549054, PMID 7772607, PMID 14702039, PMID 17974005